1260223.3 (emmamglass/Bacterial_Pathogens_GENRE_Database): Glycine, serine and threonine metabolism
Organism: Chlamydia trachomatis IU888
8 reactions and 10 genes.
The model file names no subsystems; reactions are grouped by the subsystem or pathway that their identifiers have in BiGG, VMH, KEGG or MetaCyc, so a group may be only a fragment of its pathway.
Identifiers like mamo:A6B35_32655 are KEGG genes, often of other species, which seem to stand in for this genome's matching genes.

1. Creatine amidinohydrolase (rxn01142_c), EC 3.5.3.3
   Creatine + H2O → Urea + Sarcosine  (cytosol)
   Genes: mamo:A6B35_32655 or rsq:Rsph17025_2498

2. Cdp-Diacylglycerol:L-Serine 3-Phosphatidyltransferase (rxn06044_c), EC 2.7.8.8
   L-Serine + CDP-diacylglycerol ⇌ CMP + ps_BS + H+  (cytosol)
   Genes: ctr:CT_826

3. Tryptophan Synthase (rxn33994_c), EC 4.2.1.20
   L-Serine + Indoleglycerol phosphate ⇌ H2O + L-Tryptophan + Glyceraldehyde3-phosphate  (cytosol)
   Genes: ctrd:SOTOND1_00174 or ctr:CT_170

4. dihydrolipoylprotein:NAD+ oxidoreductase (rxn30386_c), EC 1.8.1.4
   Dihydrolipolprotein + NAD ⇌ Lipoylprotein + NADH + H+  (cytosol)
   Genes: ctrd:SOTOND1_00592

5. Aspartate Kinase (rxn27724_c), EC 2.7.2.4
   ATP + L-Aspartate ⇌ ADP + 4-Phospho-L-aspartate  (cytosol)
   Genes: ctg:E11023_01895

6. Aspartate-Semialdehyde Dehydrogenase (rxn33374_c), EC 1.2.1.11
   4-Phospho-L-aspartate + NADPH + H+ ⇌ L-Aspartate4-semialdehyde + NADP + Phosphate  (cytosol)
   Genes: cta:CTA_0395 or kci:CKCE_0405

7. 5,10-Methylenetetrahydrofolate:glycine hydroxymethyltransferase (rxn38130_c), EC 2.1.2.1
   L-Serine + Tetrahydrofolate ⇌ H2O + Glycine + 5-10-Methylenetetrahydrofolate  (cytosol)
   Genes: ctrd:SOTOND1_00458

8. Glycine:ferricytochrome-c oxidoreductase (deaminating) (rxn00267_c), EC 1.4.2.1
   Glycine + H2O + 2 Cytochrome c3+ ⇌ NH3 + Glyoxalate + 2 H+ + 2 Cytochrome c2+  (cytosol)